SRR9274985.asm1 (Gibbons-Lab/2021_microbiome_course_data): Glyoxylate Metabolism
Organism: an organism or community that the file does not name
4 reactions and 3 genes.
The model file names no subsystems; reactions are grouped by the subsystem or pathway that their identifiers have in BiGG, VMH, KEGG or MetaCyc, so a group may be only a fragment of its pathway.

- Dehydroglycine + H2O + H+ => Glyoxylate + Ammonium in the cytosol. Dehydroglycine Hydratase, spontaneous (no gene).
- Glyoxylate + H+ + NADH => Glycolate + NAD+ in the cytosol. Glycolate dehydrogenase (NAD) (EC 1.1.1.26, 1.1.1.29, 1.1.1.79), encoded by k141_15_2 or k141_72_39.
- Glyoxylate + H+ + NADPH => Glycolate + NADP+ in the cytosol. Glycolate dehydrogenase (NADP) (EC 1.1.1.79), encoded by k141_15_2.
- ATP + (R)-Glycerate => 3-Phospho-D-glycerate + ADP + H+ in the cytosol. Glycerate kinase (EC 2.7.1.31), encoded by k141_33_18.